Nucleotides and nucleic acids in an organism or community that the file does not name
Subsystem of SRR9275334.asm1 (Gibbons-Lab/2021_microbiome_course_data), a genome-scale metabolic model of an organism or community that the file does not name. It holds 8 reactions and 3 genes.
The model file names no subsystems; reactions are grouped by the subsystem or pathway that their identifiers have in BiGG, VMH, KEGG or MetaCyc, so a group may be only a fragment of its pathway.

1. NAD kinase  GTP, EC 2.7.1.23
   GTP + NAD+ -> GDP + H+ + NADP+  (cytosol)
   Genes: k141_29_84

2. NAD kinase  dATP, EC 2.7.1.23
   DATP + NAD+ -> DADP + H+ + NADP+  (cytosol)
   Genes: k141_29_84

3. NAD kinase  dGTP, EC 2.7.1.23
   DGTP + NAD+ -> DGDP + H+ + NADP+  (cytosol)
   Genes: k141_29_84

4. NAD kinase  dCTP, EC 2.7.1.23
   DCTP + NAD+ -> DCDP + H+ + NADP+  (cytosol)
   Genes: k141_29_84

5. NAD kinase  dTTP, EC 2.7.1.23
   DTTP + NAD+ -> DTDP + H+ + NADP+  (cytosol)
   Genes: k141_29_84

6. Phosphoribosylformylglycinamidine synthase, EC 6.3.5.3
   ATP + N2-Formyl-N1-(5-phospho-D-ribosyl)glycinamide + L-Glutamine + H2O -> ADP + 2-(Formamido)-N1-(5-phospho-D-ribosyl)acetamidine + L-Glutamate + 2 H+ + Phosphate  (cytosol)
   Genes: k141_29_148

7. Phosphoribosylaminoimidazole synthetase, EC 6.3.3.1
   ATP + 2-(Formamido)-N1-(5-phospho-D-ribosyl)acetamidine -> ADP + 5-amino-1-(5-phospho-D-ribosyl)imidazole + H+ + Phosphate  (cytosol)
   Genes: k141_29_164

8. Uricase, EC 1.7.3.3
   2 H2O + O2 + Urate -> Allantoin + CO2 + Hydrogen peroxide  (cytosol)

Genes: k141_29_84, k141_29_164, k141_29_148